Cardiolipin Biosynthesis CL(14:0/18:1(9Z)/16:0/18:4(6Z,9Z,12Z,15Z)) (PW202574)

Organism: Homo sapiens
Category: Metabolic

Summary
Cardiolipin (CL) is an important component of the inner mitochondrial membrane where it constitutes about 20% of the total lipid composition. It is essential for the optimal function of numerous enzymes that are involved in mitochondrial energy metabolism (Wikipedia). Cardiolipin biosynthesis occurs mainly in the mitochondria, but there also exists an alternative synthesis route for CDP-diacylglycerol that takes place in the endoplasmic reticulum. This second route may supplement this pathway. All membrane-localized enzymes are coloured dark green in the image. First, dihydroxyacetone phosphate (or glycerone phosphate) from glycolysis is used by the cytosolic enzyme glycerol-3-phosphate dehydrogenase [NAD(+)] to synthesize sn-glycerol 3-phosphate. Second, the mitochondrial outer membrane enzyme glycerol-3-phosphate acyltransferase esterifies an acyl-group to the sn-1 position of sn-glycerol 3-phosphate to form 1-acyl-sn-glycerol 3-phosphate (lysophosphatidic acid or LPA). Third, the enzyme 1-acyl-sn-glycerol-3-phosphate acyltransferase converts LPA into phosphatidic acid (PA or 1,2-diacyl-sn-glycerol 3-phosphate) by esterifying an acyl-group to the sn-2 position of the glycerol backbone. PA is then transferred to the inner mitochondrial membrane to continue cardiolipin synthesis. Fourth, magnesium-dependent phosphatidate cytidylyltransferase catalyzes the conversion of PA into CDP-diacylglycerol. Fifth, CDP-diacylglycerol--glycerol-3-phosphate 3-phosphatidyltransferase synthesizes phosphatidylglycerophosphate (PGP). Sixth, phosphatidylglycerophosphatase and protein-tyrosine phosphatase dephosphorylates PGP to form phosphatidylglycerol (PG). Last, cardiolipin synthase catalyzes the synthesis of cardiolipin by transferring a phosphatidyl group from a second CDP-diacylglycerol to PG. It requires a divalent metal cation cofactor.

Reactions among these elements
1. Dihydroxyacetone phosphate + NADH => Glycerol 3-phosphate + NAD; enzyme: Glycerol-3-phosphate dehydrogenase [NAD(+)], cytoplasmic (GPD1)
2. CDP-DG(14:0/18:1(9Z)) + Glycerol 3-phosphate => PGP(14:0/18:1(9Z)) + Cytidine monophosphate; enzyme: CDP-diacylglycerol--glycerol-3-phosphate 3-phosphatidyltransferase, mitochondrial
3. Tetradecanoyl-CoA  + Glycerol 3-phosphate => Coenzyme A + LysoPA(14:0/0:0); enzyme: Glycerol-3-phosphate acyltransferase (GPAM), glycerol-3-phosphate acyltransferase
4. LysoPA(14:0/0:0) + Oleoyl-CoA => Coenzyme A + PA(14:0/18:1(9Z)); enzyme: 1-Acyl-sn-glycerol-3-phosphate acyltransferase epsilon

Proteins
Glycerol-3-phosphate dehydrogenase [NAD(+)], cytoplasmic (GPD1, P21695); 1-Acyl-sn-glycerol-3-phosphate acyltransferase epsilon (AGPAT5, Q9NUQ2); Phosphatidate cytidylyltransferase 2 (CDS2, O95674); CDP-diacylglycerol--glycerol-3-phosphate 3-phosphatidyltransferase, mitochondrial (PGS1, Q32NB8); Phosphatidylglycerophosphatase and protein-tyrosine phosphatase 1 (PTPMT1, Q8WUK0); Cardiolipin synthase (CRLS1, Q9UJA2); Glycerol-3-phosphate acyltransferase

Genes in the diagram
GPAM

Metabolites
CDP-DG(14:0/18:1(9Z)); Coenzyme A; Cytidine monophosphate; Cytidine triphosphate; Dihydroxyacetone phosphate; Glycerol 3-phosphate; Hydrogen Ion; LysoPA(14:0/0:0); NAD; NADH; Oleoyl-CoA; PA(14:0/18:1(9Z)); PG(16:0/16:0); PGP(14:0/18:1(9Z)); Phosphate; Pyrophosphate; Tetradecanoyl-CoA ; Water

References
PMID 16678169, PMID 21173190, PMID 22409430, PMID 16460752